MetaCyc:homocysteine and cysteine interconversion in an organism or community that the file does not name
Subsystem of Model Exported from COBRA Toolbox (emilpaulitz/PCM), a genome-scale metabolic model of an organism or community that the file does not name. It holds 4 reactions.

1. L-serine hydro-lyase (adding homocysteine; L-cystathionine-forming), EC 4.2.1.22
   Homocysteine + Serine + 0.447034 prot_standard -> H2O, water + Cystathionine  (chloroplast)
   Note: Evidence and GPR from Uniprot or BRENDA

2. L-serine hydro-lyase (adding homocysteine; L-cystathionine-forming) (reversible), EC 4.2.1.22
   H2O, water + Cystathionine + 0.447034 prot_standard -> Homocysteine + Serine  (chloroplast)
   Note: Evidence and GPR from Uniprot or BRENDA

3. O-succinyl-L-homoserine succinate-lyase (adding cysteine) (reversible), EC 2.5.1.48
   Succinate + Cystathionine + 0.447034 prot_standard -> Cysteine + O-Succinyl-L-homoserine  (chloroplast)
   Note: Imported from aragem model, gpr from Uniprot

4. O-succinyl-L-homoserine succinate-lyase (adding cysteine), EC 2.5.1.48
   Cysteine + O-Succinyl-L-homoserine + 0.447034 prot_standard -> Succinate + Cystathionine  (chloroplast)
   Note: Imported from aragem model, gpr from Uniprot